EMBL GEMs Bacillus cereus ATCC 14579: Reactions with no subsystem
Organism: Bacillus cereus ATCC 14579
19 reactions and 19 genes.

reaction | equation | compartment | EC | gene rule | PMID
Cysteine transaminase irreversible | L-Glutamate + Mercaptopyruvate → 2-Oxoglutarate + L-Cysteine | cytosol | 2.6.1.3 | NP_832494.1 | -
SCYSSL | 2 Reduced glutathione + S-Sulfo-L-cysteine ⇌ L-Cysteine + Oxidized glutathione + H+ + Sulfite | cytosol | - | - | -
O succinylhomoserine lyase  L cysteine | L-Cysteine + O-Succinyl-L-homoserine → H+ + Succinate + L Cystathionine | cytosol | - | NP_833967.1 | -
Cystathionine g lyase | H2O + L Cystathionine → 2-Oxobutanoate + L-Cysteine + Ammonium | cytosol | - | NP_834078.1 | -
Biomass reaction | 0.000215957 10-Formyltetrahydrofolate + 0.497466 L-Alanine + 0.000215957 S-Adenosyl-L-methionine + 0.286451 L-Arginine + 0.233442 L-Asparagine + 0.233442 L-Aspartate + 52.4155 ATP + 0.00504062 Calcium + 0.00504062 Chloride + 0.000557809 Coenzyme A + 9.68419e-05 Co2+ + 0.129292 CTP + 0.000686609 Cu2+ + 0.0886878 L-Cysteine + 0.0253397 DATP + 0.0261638 DCTP + 0.0261638 DGTP + 0.0253397 DTTP + 0.000215957 Flavin adenine dinucleotide oxidized + 0.00650293 Fe2+ + 0.00756142 Fe3+ + 0.254849 L-Glutamine + 0.254849 L-Glutamate + 0.59329 Glycine + 0.208303 GTP + 47.0666 H2O + 0.0917461 L-Histidine + 0.281354 L-Isoleucine + 0.189029 Potassium + 0.436303 L-Leucine + 0.332324 L-Lysine + 0.148832 L-Methionine + 0.00840103 Magnesium + 0.000215957 5,10-Methylenetetrahydrofolate + 0.000669178 Mn2+ + 9.68419e-05 Menaquinol 8 + 0.00177318 Nicotinamide adenine dinucleotide + 0.000432883 Nicotinamide adenine dinucleotide phosphate + 0.179414 L-Phenylalanine + 0.214074 L-Proline + 0.000215957 Pyridoxal 5'-phosphate + 0.000215957 Riboflavin + 0.208977 L-Serine + 0.004201 Sulfate + 0.000215957 5,6,7,8-Tetrahydrofolate + 0.000215957 Thiamine diphosphate + 0.245675 L-Threonine + 0.0550478 L-Tryptophan + 0.133541 L-Tyrosine + 0.0968419 Undecaprenyl-diphospho-N-acetylmuramoyl-(N-acetylglucosamine)-L-ala-D-glu-meso-2,6-diaminopimeloyl-D-ala-D-ala + 0.139553 UTP + 0.409798 L-Valine + 0.000330231 Zinc → 52.2462 ADP + 52.2462 H+ + 52.242 Phosphate + 0.749462 Diphosphate | cytosol | - | - | -
Cystathionine b lyase | H2O + L Cystathionine → L-Homocysteine + Ammonium + Pyruvate | cytosol | - | NP_833968.1 | -
Cystathionine b synthase | L-Homocysteine + L-Serine → H2O + L Cystathionine | cytosol | - | NP_834079.1 | -
3 hydroxyacyl CoA dehydratase  3 hydroxydodecanoyl CoA | (S)-3-Hydroxydodecanoyl-CoA ⇌ H2O + Trans Dodec 2 enoyl CoA | cytosol | - | NP_832246.1 or NP_834232.1 | -
NAD(P)H-flavin oxidoreductase | Reduced FMN + Nicotinamide adenine dinucleotide phosphate → FMN + H+ + Nicotinamide adenine dinucleotide phosphate - reduced | cytosol | 1.5.1.39 | NP_831994.1 | -
Glutaredoxin reductase | Glutaredoxin (oxidized) + 2 Reduced glutathione → Glutaredoxin (reduced) + Oxidized glutathione | cytosol | 1.8.4.2 | NP_833706.1 | -
Glutathione peroxidase | Oxidized glutathione + 2 H2O ⇌ 2 Reduced glutathione + Hydrogen peroxide | extracellular space | - | NP_831881.1 | -
3 hydroxyacyl CoA dehydrogenase  acetoacetyl CoA | Acetoacetyl-CoA + H+ + Nicotinamide adenine dinucleotide - reduced ⇌ Nicotinamide adenine dinucleotide + S 3 Hydroxybutyryl CoA | cytosol | - | NP_834675.1 or NP_835005.1 | -
3 hydroxyacyl CoA dehydratase  3 hydroxybutanoyl CoA | S 3 Hydroxybutyryl CoA ⇌ Crotonoyl-CoA + H2O | cytosol | - | NP_832246.1 or NP_834232.1 | -
Hydroxymethylglutaryl CoA synthase (ir) | Acetoacetyl-CoA + Acetyl-CoA + H2O → Coenzyme A + H+ + Hydroxymethylglutaryl CoA | cytosol | 2.3.3.10 | - | -
IMP cyclohydrolase | 5-Formamido-1-(5-phospho-D-ribosyl)imidazole-4-carboxamide → H2O + IMP | cytosol | 3.5.4.10 | NP_830172.1 | -
Acetohydroxy acid isomeroreductase | (S)-2-Acetolactate + H+ + Nicotinamide adenine dinucleotide phosphate - reduced → (R)-2,3-Dihydroxy-3-methylbutanoate + Nicotinamide adenine dinucleotide phosphate | cytosol | 1.1.1.86 | NP_831179.1 or NP_831552.1 | -
Methylmalonate semialdehyde dehydrogenase | Coenzyme A + Nicotinamide adenine dinucleotide + 2R 2 Methyl 3 oxopropanoate → CO2 + Nicotinamide adenine dinucleotide - reduced + Propanoyl-CoA | cytosol | - | NP_832053.1 | -
Nicotinate phosphoribosyltransferase | Nicotinate D-ribonucleotide + Diphosphate ⇌ H+ + Nicotinate + 5-Phospho-alpha-D-ribose 1-diphosphate | cytosol | - | NP_830414.1 | -
Phosphoglycerate mutase | 3-Phospho-D-glycerate ⇌ D-Glycerate 2-phosphate | cytosol | 5.4.2.12 | NP_831797.1 or NP_834804.1 | -